Pathway: Fatty acid metabolism - Glutamicibacter halophytocola
KEGG pathway gar01212
Organism: Glutamicibacter halophytocola (Prokaryotes > Bacteria > Actinomycetota > Glutamicibacter)
Genes are placed on KEGG's reference pathway by orthology. The organism may not use every step.
Class: Pathway map

beta-Oxidation (module M00087, partly present)
1. Palmitoyl-CoA => trans-Hexadec-2-enoyl-CoA. Palmitoyl-CoA + FAD <=> trans-Hexadec-2-enoyl-CoA + FADH2 (R01279, EC 1.3.3.6). Catalysed by acyl-CoA oxidase: AOZ07_08305.
2. trans-Hexadec-2-enoyl-CoA <=> (S)-3-Hydroxyhexadecanoyl-CoA. Reaction R04738. No gene is listed for this step.
3. (S)-3-Hydroxyhexadecanoyl-CoA <=> 3-Oxopalmitoyl-CoA. Reaction R04737. No gene is listed for this step.
4. 3-Oxopalmitoyl-CoA <=> Tetradecanoyl-CoA + Acetyl-CoA. Tetradecanoyl-CoA + Acetyl-CoA <=> CoA + 3-Oxopalmitoyl-CoA (R03991, EC 2.3.1.16). Catalysed by acetyl-CoA acyltransferase: AOZ07_11275, AOZ07_10310.
5. Tetradecanoyl-CoA => trans-Tetradec-2-enoyl-CoA. Tetradecanoyl-CoA + FAD <=> trans-Tetradec-2-enoyl-CoA + FADH2 (R03990, EC 1.3.3.6). Catalysed by acyl-CoA oxidase: AOZ07_08305.
6. trans-Tetradec-2-enoyl-CoA <=> (S)-3-Hydroxytetradecanoyl-CoA. Reaction R04740. No gene is listed for this step.
7. (S)-3-Hydroxytetradecanoyl-CoA <=> 3-Oxotetradecanoyl-CoA. Reaction R04739. No gene is listed for this step.
8. 3-Oxotetradecanoyl-CoA <=> Lauroyl-CoA + Acetyl-CoA. Lauroyl-CoA + Acetyl-CoA <=> CoA + 3-Oxotetradecanoyl-CoA (R03858, EC 2.3.1.16). Catalysed by acetyl-CoA acyltransferase: AOZ07_11275, AOZ07_10310.
9. Lauroyl-CoA => 2-trans-Dodecenoyl-CoA. Lauroyl-CoA + FAD <=> 2-trans-Dodecenoyl-CoA + FADH2 (R03857, EC 1.3.3.6). Catalysed by acyl-CoA oxidase: AOZ07_08305.
10. 2-trans-Dodecenoyl-CoA <=> (S)-3-Hydroxydodecanoyl-CoA. Reaction R04170. No gene is listed for this step.
11. (S)-3-Hydroxydodecanoyl-CoA <=> 3-Oxododecanoyl-CoA. Reaction R04741. No gene is listed for this step.
12. 3-Oxododecanoyl-CoA <=> Decanoyl-CoA + Acetyl-CoA. Decanoyl-CoA + Acetyl-CoA <=> CoA + 3-Oxododecanoyl-CoA (R04742, EC 2.3.1.16). Catalysed by acetyl-CoA acyltransferase: AOZ07_11275, AOZ07_10310.
13. Decanoyl-CoA => trans-Dec-2-enoyl-CoA. Decanoyl-CoA + FAD <=> trans-Dec-2-enoyl-CoA + FADH2 (R04754, EC 1.3.3.6). Catalysed by acyl-CoA oxidase: AOZ07_08305.
14. trans-Dec-2-enoyl-CoA <=> (S)-Hydroxydecanoyl-CoA. Reaction R04744. No gene is listed for this step.
15. (S)-Hydroxydecanoyl-CoA <=> 3-Oxodecanoyl-CoA. Reaction R04743. No gene is listed for this step.
16. 3-Oxodecanoyl-CoA <=> Octanoyl-CoA + Acetyl-CoA. Octanoyl-CoA + Acetyl-CoA <=> CoA + 3-Oxodecanoyl-CoA (R03778, EC 2.3.1.16). Catalysed by acetyl-CoA acyltransferase: AOZ07_11275, AOZ07_10310.
17. Octanoyl-CoA => trans-Oct-2-enoyl-CoA. Octanoyl-CoA + FAD <=> trans-Oct-2-enoyl-CoA + FADH2 (R03777, EC 1.3.3.6). Catalysed by acyl-CoA oxidase: AOZ07_08305.
18. trans-Oct-2-enoyl-CoA <=> (S)-3-Hydroxyoctanoyl-CoA. Reaction R04746. No gene is listed for this step.
19. (S)-3-Hydroxyoctanoyl-CoA <=> 3-Oxooctanoyl-CoA. Reaction R04745. No gene is listed for this step.
20. 3-Oxooctanoyl-CoA <=> Hexanoyl-CoA + Acetyl-CoA. Hexanoyl-CoA + Acetyl-CoA <=> CoA + 3-Oxooctanoyl-CoA (R04747, EC 2.3.1.16). Catalysed by acetyl-CoA acyltransferase: AOZ07_11275, AOZ07_10310.
21. Hexanoyl-CoA => trans-Hex-2-enoyl-CoA. Hexanoyl-CoA + FAD <=> trans-Hex-2-enoyl-CoA + FADH2 (R04751, EC 1.3.3.6). Catalysed by acyl-CoA oxidase: AOZ07_08305.
22. trans-Hex-2-enoyl-CoA <=> (S)-Hydroxyhexanoyl-CoA. Reaction R04749. No gene is listed for this step.
23. (S)-Hydroxyhexanoyl-CoA <=> 3-Oxohexanoyl-CoA. Reaction R04748. No gene is listed for this step.
24. 3-Oxohexanoyl-CoA <=> Butanoyl-CoA + Acetyl-CoA. Acetyl-CoA + Butanoyl-CoA <=> CoA + 3-Oxohexanoyl-CoA (R01177, EC 2.3.1.16, 2.3.1.9). Catalysed by acetyl-CoA C-acetyltransferase: AOZ07_08315, AOZ07_09735, AOZ07_11275, AOZ07_14770; acetyl-CoA acyltransferase: AOZ07_11275, AOZ07_10310.
25. Butanoyl-CoA <=> Crotonoyl-CoA. Butanoyl-CoA + FAD <=> FADH2 + Crotonoyl-CoA (R01175, EC 1.3.3.6). Catalysed by acyl-CoA oxidase: AOZ07_08305.
26. Crotonoyl-CoA <=> (S)-3-Hydroxybutanoyl-CoA. Reaction R03026. No gene is listed for this step.
27. (S)-3-Hydroxybutanoyl-CoA <=> Acetoacetyl-CoA. Reaction R01975. No gene is listed for this step.
28. Acetoacetyl-CoA <=> Acetyl-CoA. 2 Acetyl-CoA <=> CoA + Acetoacetyl-CoA (R00238, EC 2.3.1.16, 2.3.1.9). Catalysed by acetyl-CoA C-acetyltransferase: AOZ07_08315, AOZ07_09735, AOZ07_11275, AOZ07_14770; acetyl-CoA acyltransferase: AOZ07_11275, AOZ07_10310.

Fatty acid biosynthesis, initiation (module M00082, partly present)
1. Acetyl-CoA => Malonyl-CoA. ATP + Acetyl-CoA + HCO3- <=> ADP + Orthophosphate + Malonyl-CoA (R00742, EC 6.4.1.2). Catalysed by acetyl-CoA/propionyl-CoA/long-chain acyl-CoA carboxylase, biotin carboxylase, biotin carboxyl carrier protein: AOZ07_03720, AOZ07_04490.
2. Malonyl-CoA => Malonyl-[acyl-carrier protein]. Malonyl-CoA + Acyl-carrier protein <=> CoA + Malonyl-[acyl-carrier protein] (R01626, EC 2.3.1.39). Catalysed by [acyl-carrier-protein] S-malonyltransferase: AOZ07_07930.
3. From the substrate of step 1: Acetyl-CoA => Acetyl-[acyl-carrier protein]. Reaction R01624. No gene is listed for this step.
4. Acetyl-[acyl-carrier protein] + Malonyl-[acyl-carrier protein] => Acetoacetyl-[acp]. Acetyl-[acyl-carrier protein] + Malonyl-[acyl-carrier protein] <=> Acetoacetyl-[acp] + CO2 + Acyl-carrier protein (R04355, EC 2.3.1.179). Catalysed by 3-oxoacyl-[acyl-carrier-protein] synthase II: AOZ07_07920.
* Alternative to steps 3-4: Acetyl-CoA + Malonyl-[acyl-carrier protein] => Acetoacetyl-[acp]. Acetyl-CoA + Malonyl-[acyl-carrier protein] <=> Acetoacetyl-[acp] + CoA + CO2 (R10707, EC 2.3.1.180). Catalysed by 3-oxoacyl-[acyl-carrier-protein] synthase III: AOZ07_14785.

Further reactions
* Acetoacetyl-[acp] => (3R)-3-Hydroxybutanoyl-[acyl-carrier protein]. (3R)-3-Hydroxybutanoyl-[acyl-carrier protein] + NADP+ <=> Acetoacetyl-[acp] + NADPH + H+ (R04533, EC 1.1.1.100). Catalysed by 3-oxoacyl-[acyl-carrier protein] reductase: fabG (AOZ07_01805), AOZ07_08200, AOZ07_08320, AOZ07_14370.
* Butyryl-[acp] + Malonyl-[acyl-carrier protein] => 3-Oxohexanoyl-[acp]. Butyryl-[acp] + Malonyl-[acyl-carrier protein] <=> 3-Oxohexanoyl-[acp] + CO2 + Acyl-carrier protein (R04952, EC 2.3.1.179). Catalysed by 3-oxoacyl-[acyl-carrier-protein] synthase II: AOZ07_07920.
* 3-Oxohexanoyl-[acp] => (3R)-3-Hydroxyhexanoyl-[acyl-carrier protein]. (3R)-3-Hydroxyhexanoyl-[acyl-carrier protein] + NADP+ <=> 3-Oxohexanoyl-[acp] + NADPH + H+ (R04953, EC 1.1.1.100). Catalysed by 3-oxoacyl-[acyl-carrier protein] reductase: fabG, AOZ07_08200, AOZ07_08320, AOZ07_14370.
* Hexanoyl-[acp] + Malonyl-[acyl-carrier protein] => 3-Oxooctanoyl-[acp]. Hexanoyl-[acp] + Malonyl-[acyl-carrier protein] <=> 3-Oxooctanoyl-[acp] + CO2 + Acyl-carrier protein (R04957, EC 2.3.1.179). Catalysed by 3-oxoacyl-[acyl-carrier-protein] synthase II: AOZ07_07920.
* 3-Oxooctanoyl-[acp] => (3R)-3-Hydroxyoctanoyl-[acyl-carrier protein]. (3R)-3-Hydroxyoctanoyl-[acyl-carrier protein] + NADP+ <=> 3-Oxooctanoyl-[acp] + NADPH + H+ (R04536, EC 1.1.1.100). Catalysed by 3-oxoacyl-[acyl-carrier protein] reductase: fabG, AOZ07_08200, AOZ07_08320, AOZ07_14370.
* Octanoyl-[acp] + Malonyl-[acyl-carrier protein] => 3-Oxodecanoyl-[acp]. Octanoyl-[acp] + Malonyl-[acyl-carrier protein] <=> 3-Oxodecanoyl-[acp] + CO2 + Acyl-carrier protein (R04960, EC 2.3.1.179). Catalysed by 3-oxoacyl-[acyl-carrier-protein] synthase II: AOZ07_07920.
* 3-Oxodecanoyl-[acp] => (3R)-3-Hydroxydecanoyl-[acyl-carrier protein]. (3R)-3-Hydroxydecanoyl-[acyl-carrier protein] + NADP+ <=> 3-Oxodecanoyl-[acp] + NADPH (R04534, EC 1.1.1.100). Catalysed by 3-oxoacyl-[acyl-carrier protein] reductase: fabG, AOZ07_08200, AOZ07_08320, AOZ07_14370.
* Decanoyl-[acp] + Malonyl-[acyl-carrier protein] => 3-Oxododecanoyl-[acp]. Decanoyl-[acp] + Malonyl-[acyl-carrier protein] <=> 3-Oxododecanoyl-[acp] + CO2 + Acyl-carrier protein (R04963, EC 2.3.1.179). Catalysed by 3-oxoacyl-[acyl-carrier-protein] synthase II: AOZ07_07920.
* 3-Oxododecanoyl-[acp] => (3R)-3-Hydroxydodecanoyl-[acyl-carrier protein]. (3R)-3-Hydroxydodecanoyl-[acyl-carrier protein] + NADP+ <=> 3-Oxododecanoyl-[acp] + NADPH + H+ (R04964, EC 1.1.1.100). Catalysed by 3-oxoacyl-[acyl-carrier protein] reductase: fabG, AOZ07_08200, AOZ07_08320, AOZ07_14370.
* Dodecanoyl-[acyl-carrier protein] + Malonyl-[acyl-carrier protein] => 3-Oxotetradecanoyl-[acp]. Dodecanoyl-[acyl-carrier protein] + Malonyl-[acyl-carrier protein] <=> 3-Oxotetradecanoyl-[acp] + CO2 + Acyl-carrier protein (R04726, EC 2.3.1.179). Catalysed by 3-oxoacyl-[acyl-carrier-protein] synthase II: AOZ07_07920.
* 3-Oxotetradecanoyl-[acp] => (3R)-3-Hydroxytetradecanoyl-[acyl-carrier protein]. (3R)-3-Hydroxytetradecanoyl-[acyl-carrier protein] + NADP+ <=> 3-Oxotetradecanoyl-[acp] + NADPH + H+ (R04566, EC 1.1.1.100). Catalysed by 3-oxoacyl-[acyl-carrier protein] reductase: fabG, AOZ07_08200, AOZ07_08320, AOZ07_14370.
* Tetradecanoyl-[acp] + Malonyl-[acyl-carrier protein] => 3-Oxohexadecanoyl-[acp]. Tetradecanoyl-[acp] + Malonyl-[acyl-carrier protein] <=> 3-Oxohexadecanoyl-[acp] + CO2 + Acyl-carrier protein (R04968, EC 2.3.1.179). Catalysed by 3-oxoacyl-[acyl-carrier-protein] synthase II: AOZ07_07920.
* 3-Oxohexadecanoyl-[acp] => (3R)-3-Hydroxypalmitoyl-[acyl-carrier protein]. (3R)-3-Hydroxypalmitoyl-[acyl-carrier protein] + NADP+ <=> 3-Oxohexadecanoyl-[acp] + NADPH + H+ (R04543, EC 1.1.1.100). Catalysed by 3-oxoacyl-[acyl-carrier protein] reductase: fabG, AOZ07_08200, AOZ07_08320, AOZ07_14370.
* (6Z,9Z,12Z,15Z,18Z,21Z)-Tetracosahexaenoyl-CoA => (2E,6Z,9Z,12Z,15Z,18Z,21Z)-Tetracosaheptaenoyl-CoA. (6Z,9Z,12Z,15Z,18Z,21Z)-Tetracosahexaenoyl-CoA + Oxygen <=> (2E,6Z,9Z,12Z,15Z,18Z,21Z)-Tetracosaheptaenoyl-CoA + Hydrogen peroxide (R07934, EC 1.3.3.6). Catalysed by acyl-CoA oxidase: AOZ07_08305.
* (6Z,9Z,12Z,15Z,18Z)-Tetracosapentaenoyl-CoA => (2E,6Z,9Z,12Z,15Z,18Z)-Tetracosahexaenoyl-CoA. (6Z,9Z,12Z,15Z,18Z)-Tetracosapentaenoyl-CoA + Oxygen <=> (2E,6Z,9Z,12Z,15Z,18Z)-Tetracosahexaenoyl-CoA + Hydrogen peroxide (R07950, EC 1.3.3.6). Catalysed by acyl-CoA oxidase: AOZ07_08305.
* Hexadecanoic acid => Palmitoyl-CoA. ATP + Hexadecanoic acid + CoA <=> AMP + Palmitoyl-CoA + Diphosphate (R01280, EC 6.2.1.3). Catalysed by long-chain-fatty-acid---CoA ligase: AOZ07_04320, AOZ07_06310, AOZ07_15135.
* Hexadecanoyl-[acp] => 3-Oxostearoyl-[acp]. Hexadecanoyl-[acp] + Malonyl-[acyl-carrier protein] <=> 3-Oxostearoyl-[acp] + Acyl-carrier protein + CO2 (R07762, EC 2.3.1.179). Catalysed by 3-oxoacyl-[acyl-carrier-protein] synthase II: AOZ07_07920.
* 3-Oxostearoyl-[acp] => (3R)-3-Hydroxyoctadecanoyl-[acyl-carrier protein]. 3-Oxostearoyl-[acp] + NADPH + H+ <=> (3R)-3-Hydroxyoctadecanoyl-[acyl-carrier protein] + NADP+ (R07763, EC 1.1.1.100). Catalysed by 3-oxoacyl-[acyl-carrier protein] reductase: fabG, AOZ07_08200, AOZ07_08320, AOZ07_14370.

Modules complete in this genome
* beta-Oxidation, acyl-CoA synthesis (M00086)
